A KEGG organism pathway
Organism: Oculina patagonica
Projected from a reference pathway through KEGG orthologs, so not all of it need apply to this organism.
Only part of this genome's gene assignments is listed here.

## Reaction sequence 1 (genes listed for only part of it)
1. beta-D-Glucose 6-phosphate <=> D-Glucono-1,5-lactone 6-phosphate. Reaction R02736 or R10907.
2. D-Glucono-1,5-lactone 6-phosphate <=> 6-Phospho-D-gluconate. Reaction R02035.
3. 6-Phospho-D-gluconate <=> D-Ribulose 5-phosphate. 6-Phospho-D-gluconate + NADP+ <=> D-Ribulose 5-phosphate + CO2 + NADPH + H+ (R01528, EC 1.1.1.44). Catalysed by 6-phosphogluconate dehydrogenase: LOC144656183 (144656183). Alternatively: 6-Phospho-D-gluconate + NAD+ <=> D-Ribulose 5-phosphate + CO2 + NADH + H+ (R10221, EC 1.1.1.343). Catalysed by 6-phosphogluconate dehydrogenase: LOC144656183.

## Further reactions
  Propanoyl-CoA <=> (S)-Methylmalonyl-CoA. ATP + Propanoyl-CoA + HCO3- <=> ADP + Orthophosphate + (S)-Methylmalonyl-CoA (R01859, EC 6.4.1.3). Catalysed by propionyl-CoA carboxylase beta subunit: LOC144662567 (144662567).
  (R)-Methylmalonyl-CoA <=> Succinyl-CoA (R00833, EC 5.4.99.2). Catalysed by methylmalonyl-CoA mutase: LOC144659425 (144659425).
  Fumarate <=> (S)-Malate. (S)-Malate <=> Fumarate + H2O (R01082, EC 4.2.1.2). Catalysed by fumarate hydratase, class II: LOC144634253 (144634253).
  Pyruvate <=> Oxaloacetate. ATP + Pyruvate + HCO3- <=> ADP + Orthophosphate + Oxaloacetate (R00344, EC 6.4.1.1). Catalysed by pyruvate carboxylase: LOC144634915 (144634915), LOC144634916 (144634916).
  Isocitrate <=> cis-Aconitate. Isocitrate <=> cis-Aconitate + H2O (R01900, EC 4.2.1.3). Catalysed by aconitate hydratase: LOC144632401 (144632401), LOC144641216 (144641216).
  cis-Aconitate <=> Citrate. Citrate <=> cis-Aconitate + H2O (R01325, EC 4.2.1.3). Catalysed by aconitate hydratase: LOC144632401, LOC144641216.
  Citrate <=> Acetyl-CoA. ATP + Citrate + CoA <=> ADP + Orthophosphate + Acetyl-CoA + Oxaloacetate (R00352, EC 2.3.3.8). Catalysed by ATP citrate (pro-S)-lyase: LOC144660147 (144660147).
  D-Glyceraldehyde 3-phosphate <=> Glycerone phosphate (R01015, EC 5.3.1.1). Catalysed by triosephosphate isomerase (TIM): LOC144657179 (144657179).
  D-Glyceraldehyde 3-phosphate + Glycerone phosphate <=> D-Fructose 1,6-bisphosphate. D-Fructose 1,6-bisphosphate <=> Glycerone phosphate + D-Glyceraldehyde 3-phosphate (R01068, EC 4.1.2.13). Catalysed by fructose-bisphosphate aldolase, class I: LOC144645765 (144645765), LOC144647316 (144647316).
  D-Erythrose 4-phosphate + Glycerone phosphate <=> Sedoheptulose 1,7-bisphosphate. Sedoheptulose 1,7-bisphosphate <=> Glycerone phosphate + D-Erythrose 4-phosphate (R01829, EC 4.1.2.13). Catalysed by fructose-bisphosphate aldolase, class I: LOC144645765, LOC144647316.
  Hydroxypyruvate <=> D-Glycerate. D-Glycerate + NAD+ <=> Hydroxypyruvate + NADH + H+ (R01388, EC 1.1.1.81). Catalysed by glyoxylate/hydroxypyruvate reductase: LOC144650332 (144650332).
  Acetate <=> Acetyl-CoA. ATP + Acetate + CoA <=> AMP + Diphosphate + Acetyl-CoA (R00235, EC 6.2.1.1). Catalysed by acetyl-CoA synthetase: LOC144634926 (144634926), LOC144646675 (144646675).
  Glycerone <=> Glycerone phosphate. ATP + Glycerone <=> ADP + Glycerone phosphate (R01011, EC 2.7.1.29). Catalysed by triose/dihydroxyacetone kinase / FAD-AMP lyase (cyclizing): LOC144634962 (144634962).
  Acetaldehyde <=> Acetate. Acetaldehyde + NAD+ + H2O <=> Acetate + NADH + H+ (R00710, EC 1.2.1.3). Catalysed by aldehyde dehydrogenase family 9 member A1: LOC144664032 (144664032).
  Glycolate <=> Glyoxylate. Glycolate + NADP+ <=> Glyoxylate + NADPH + H+ (R00465, EC 1.1.1.79). Catalysed by glyoxylate/hydroxypyruvate reductase: LOC144650332.
  Succinate <=> Succinyl-CoA. ITP + Succinate + CoA <=> IDP + Orthophosphate + Succinyl-CoA (R00727, EC 6.2.1.4). Catalysed by succinyl-CoA synthetase alpha subunit: LOC144643450 (144643450); succinyl-CoA synthetase beta subunit: LOC144628607 (144628607), LOC144664354 (144664354).
  Pyruvate <=> Phosphoenolpyruvate. ATP + Pyruvate <=> ADP + Phosphoenolpyruvate (R00200, EC 2.7.1.40). Catalysed by pyruvate kinase: LOC144644857 (144644857).
  Phosphoenolpyruvate <=> 3-Phosphonopyruvate (R00661, EC 5.4.2.9). Catalysed by phosphoenolpyruvate phosphomutase: LOC144646939 (144646939).
  Pyruvate <=> Acetyl-CoA. Pyruvate + CoA + NAD+ <=> Acetyl-CoA + CO2 + NADH + H+ (R00209, EC 1.2.1.104). Catalysed by dihydrolipoyl dehydrogenase: LOC144653862 (144653862).
  2-Oxoglutarate <=> Succinyl-CoA. 2-Oxoglutarate + CoA + NAD+ <=> Succinyl-CoA + CO2 + NADH + H+ (R08549, EC 1.2.1.105). Catalysed by dihydrolipoyl dehydrogenase: LOC144653862.
  L-Pipecolate <=> (S)-2,3,4,5-Tetrahydropyridine-2-carboxylate. L-Pipecolate + Oxygen <=> (S)-2,3,4,5-Tetrahydropyridine-2-carboxylate + Hydrogen peroxide (R02204, EC 1.5.3.7). Catalysed by sarcosine oxidase / L-pipecolate oxidase: LOC144647122 (144647122), LOC144647123 (144647123), LOC144647361 (144647361).
  4-Maleylacetoacetate <=> 4-Fumarylacetoacetate (R03181, EC 5.2.1.2). Catalysed by maleylacetoacetate isomerase: LOC144634697 (144634697).
  5-Methyltetrahydrofolate <=> 5,10-Methylenetetrahydrofolate. 5-Methyltetrahydrofolate + NADP+ <=> 5,10-Methylenetetrahydrofolate + NADPH + H+ (R01224, EC 1.5.1.53). Catalysed by methylenetetrahydrofolate reductase (NADPH): LOC144657643 (144657643), LOC144658151 (144658151).
  D-Gluconic acid <=> 6-Phospho-D-gluconate. ATP + D-Gluconic acid <=> ADP + 6-Phospho-D-gluconate (R01737, EC 2.7.1.12). Catalysed by gluconokinase: LOC144641588 (144641588).
  Xanthine <=> Urate. Xanthine + NAD+ + H2O <=> Urate + NADH + H+ (R02103, EC 1.17.1.4). Catalysed by xanthine dehydrogenase/oxidase: LOC144635444 (144635444), LOC144636133 (144636133), LOC144636747 (144636747), LOC144650736 (144650736).
  Allantoate <=> (S)-Ureidoglycolate + Urea. Allantoate + H2O <=> (S)-Ureidoglycolate + Urea (R02422, EC 3.5.3.4). Catalysed by allantoicase: LOC144639395 (144639395).
  Urea <=> HCO3- + Ammonia. Urea + 2 H2O <=> HCO3- + 2 Ammonia (R13420, EC 3.5.1.5). Catalysed by urease: LOC144657578 (144657578).
  UDP-glucose <=> UDP-glucuronate. UDP-glucose + H2O + 2 NAD+ <=> UDP-glucuronate + 2 NADH + 2 H+ (R00286, EC 1.1.1.22). Catalysed by UDPglucose 6-dehydrogenase: LOC144657249 (144657249).
  Ethanol <=> Acetaldehyde. Ethanol + NADP+ <=> Acetaldehyde + NADPH + H+ (R00746, EC 1.1.1.2). Catalysed by alcohol dehydrogenase (NADP+): LOC144639413 (144639413).
  D-Fructose 1-phosphate <=> Glycerone phosphate. D-Fructose 1-phosphate <=> Glycerone phosphate + D-Glyceraldehyde (R02568, EC 4.1.2.13). Catalysed by fructose-bisphosphate aldolase, class I: LOC144645765, LOC144647316.
  alpha-D-Glucose <=> beta-D-Glucose (R01602, EC 5.1.3.3). Catalysed by aldose 1-epimerase: LOC144635027 (144635027).
  beta-D-Glucose <=> beta-D-Glucose 6-phosphate. ATP + beta-D-Glucose <=> ADP + beta-D-Glucose 6-phosphate (R01600, EC 2.7.1.1). Catalysed by hexokinase: LOC144642592 (144642592).
  alpha-D-Glucose <=> alpha-D-Glucose 6-phosphate. ATP + alpha-D-Glucose <=> ADP + alpha-D-Glucose 6-phosphate (R01786, EC 2.7.1.1). Catalysed by hexokinase: LOC144642592.
  D-Glucose 1-phosphate <=> alpha-D-Glucose 6-phosphate (R00959, EC 5.4.2.2). Catalysed by phosphoglucomutase: LOC144637807 (144637807).
  6-Hydroxyhexanoic acid <=> Adipate semialdehyde. 6-Hydroxyhexanoic acid + NADP+ <=> Adipate semialdehyde + NADPH + H+ (R05231, EC 1.1.1.2). Catalysed by alcohol dehydrogenase (NADP+): LOC144639413.

This pathway is Microbial metabolism in diverse environments - Oculina patagonica.
KEGG pathway opg01120
Class: Pathway map
